One subsystem of iJNP4SB_ME_simplified (SBGlab/PET2PHA), a genome-scale metabolic model of Pseudomonas putida KT2440: 9 reactions and 14 genes.
The model file names no subsystems; reactions are grouped by the subsystem or pathway that their identifiers have in BiGG, VMH, KEGG or MetaCyc, so a group may be only a fragment of its pathway.

1. alanine racemase, EC 5.1.1.1
   L_Alanine <-> D_Alanine  (cytosol)
   Genes: PP_5269 or PP_3722

2. D Amino acid dehydrogenase, EC 1.4.99.1
   H2O + D_Alanine + FAD -> Ammonium + Pyruvate + FADH2  (cytosol)
   Genes: PP_4434 or PP_5270

3. L alanine transaminase, EC 2.6.1.2
   L_Alanine + 2_Oxoglutarate <-> Pyruvate + L_Glutamate  (cytosol)
   Genes: PP_1872 or PP_0817

4. aspartate transaminase, EC 2.6.1.1
   2_Oxoglutarate + L_Aspartate <-> L_Glutamate + Oxaloacetate  (cytosol)
   Genes: PP_3721 or PP_1972

5. L asparaginase, EC 3.5.1.1, 3.5.1.38, 3.5.5.4
   H2O + L_Asparagine -> L_Aspartate + Ammonium  (periplasm)
   Genes: PP_2453

6. L asparaginase, EC 3.5.1.1, 3.5.1.38, 3.5.5.4
   H2O + L_Asparagine -> Ammonium + L_Aspartate  (cytosol)
   Genes: PP_0495 or PP_1160

7. asparagine synthase glutamine hydrolysing, EC 6.3.5.4
   ATP + H2O + L_Glutamine + L_Aspartate -> H + AMP + Diphosphate + L_Glutamate + L_Asparagine  (cytosol)
   Genes: PP_1750

8. L aspartate oxidase, EC 1.4.3.16, 1.4.3.2
   H2O + O2 + L_Aspartate -> Ammonium + Hydrogen_peroxide + Oxaloacetate  (cytosol)
   Genes: PP_1426

9. L aspartase, EC 4.3.1.1
   L_Aspartate -> Ammonium + Fumarate  (cytosol)
   Genes: PP_5338

Genes: PP_5269, PP_3722, PP_1872, PP_0817, PP_0495, PP_1160, PP_2453, PP_1750, PP_1426, PP_5338, PP_3721, PP_1972, PP_4434, PP_5270

Subsystem: Alanine and Aspartate Metabolism